Generated by homology with MetaCyc database (JunGeng/Microbiota-D3): purine deoxyribonucleosides degradation I
Organism: Ruminococcus champanellensis 18P13 = JCM 17042
3 reactions and 1 gene.

reaction | equation | compartment | EC | gene rule | PMID
DEOXYINOPHOSPHOR-RXN: deoxyinosine phosphorylase | 2'-deoxyinosine + phosphate <-> 2-deoxy-alpha-D-ribose 1-phosphate + hypoxanthine | system | 2.4.2.1 | deoD | -
DEOXYGUANPHOSPHOR-RXN: deoxyguanosine phosphorylase | 2'-deoxyguanosine + phosphate <-> 2-deoxy-alpha-D-ribose 1-phosphate + guanine | system | 2.4.2.1 | deoD | -
DEOXYADENPHOSPHOR-RXN: deoxyadenosine phosphorylase | 2'-deoxyadenosine + phosphate <-> adenine + 2-deoxy-alpha-D-ribose 1-phosphate | system | 2.4.2.1 | deoD | -